Path2Models BMID000000141697: Nicotinate and nicotinamide metabolism
Organism: Blattabacterium sp. (Mastotermes darwiniensis) str. MADAR
9 reactions and 5 genes.
The model assigns no subsystems; reactions are grouped by the KEGG pathway of their KEGG reaction, so a group may be only a fragment of its pathway. Arrows are two-way because the pipeline did not curate directions.

- H(+) + nicotinate + alpha-D-ribose 1-phosphate(2-) <=> beta-D-ribosylnicotinate + phosphate in the intracellular. Nicotinate D-ribonucleoside:orthophosphate ribosyltransferase (EC 2.4.2.1), encoded by MADAR_108.
- nicotinate beta-D-ribonucleotide + H2O <=> beta-D-ribosylnicotinate + phosphate in the intracellular. Nicotinate D-ribonucleotide phosphohydrolase (EC 3.1.3.5), encoded by MADAR_214.
- H(+) + nicotinate + 5-phosphoribosyl diphosphate <=> diphosphate(3-) + nicotinate beta-D-ribonucleotide in the intracellular. Nicotinate D-ribonucleotide:diphosphate phosphoribosyltransferase (EC 2.4.2.11), encoded by MADAR_406.
- H(+) + diphosphate(3-) + AMP + NAD(+) <=> NH4(+) + ATP + deamido-NAD(2-) in the intracellular. deamido-NAD+:ammonia ligase (AMP-forming) (EC 6.3.1.5, 6.3.5.1), encoded by MADAR_286.
- H2O + ATP + deamido-NAD(2-) + L-glutamine zwitterion <=> H(+) + diphosphate(3-) + AMP + NAD(+) + L-glutamate in the intracellular. Deamido-NAD+:L-glutamine amido-ligase (AMP-forming) (EC 6.3.1.5, 6.3.5.1), encoded by MADAR_286.
- H(+) + NADP(+) + ADP <=> ATP + NAD(+) in the intracellular. ATP:NAD+ 2'-phosphotransferase (EC 2.7.1.23), encoded by MADAR_526.
- NADPH + NAD(+) <=> NADH(2-) + NADP(+) in the intracellular. NADPH:NAD+ oxidoreductase (EC 1.6.1.1, 1.6.1.2), encoded by MADAR_526.
- H2O + beta-nicotinamide D-ribonucleotide <=> beta-nicotinamide D-riboside + phosphate in the intracellular. Nicotinamide ribonucleotide phosphohydrolase (EC 3.1.3.5), encoded by MADAR_214.
- H(+) + nicotinamide + alpha-D-ribose 1-phosphate(2-) <=> beta-nicotinamide D-riboside + phosphate in the intracellular. N-Ribosylnicotinamide:orthophosphate ribosyltransferase (EC 2.4.2.1), encoded by MADAR_108.